thiazole component of thiamine diphosphate biosynthesis II in an organism or community that the file does not name
Subsystem of bin_015 (David-Lee86/min-com-choc), a genome-scale metabolic model of an organism or community that the file does not name. It holds 7 reactions and 6 genes.

1. 1-Deoxy-D-xylulose-5-phosphate pyruvate-lyase (carboxylating) (DXS-RXN)
   H+ + pyruvate + D-glyceraldehyde 3-phosphate -> 1-deoxy-D-xylulose 5-phosphate + CO2  (cytosol)
   Genes: (bin_015_contig23_12254_14026_+) or (bin_015_contig3_2658_2945_+) or (bin_015_contig23_12054_12263_+) or (bin_015_contig3_2458_2667_+) or (bin_015_contig3_2981_4498_+)

2. thiazole synthase (THIAZOLSYN2-RXN)
   1-deoxy-D-xylulose 5-phosphate + 2-iminoacetate + a thiocarboxylated-[ThiS sulfur-carrier protein] -> 2-[(2R,5Z)-2-carboxy-4-methylthiazol-5(2H)-ylidene]ethyl phosphate + 2 H2O + a [ThiS sulfur-carrier protein]  (cytosol)
   Genes: bin_015_contig20_6199_6582_-

3. 2-(2-carboxy-4-methylthiazol-5-yl)ethyl phosphate isomerase (RXN-12609)
   2-[(2R,5Z)-2-carboxy-4-methylthiazol-5(2H)-ylidene]ethyl phosphate -> 2-(2-carboxy-4-methylthiazol-5-yl)ethyl phosphate  (cytosol)

4. ATP:[ThiS] adenylyltransferase (RXN-9789)
   a [ThiS sulfur-carrier protein] + ATP + H+ -> a carboxy-adenylated-[ThiS sulfur-carrier protein] + diphosphate  (cytosol)

5. RXN-12621
   an [L-cysteine desulfurase]-S-sulfanyl-L-cysteine + a carboxy-adenylated-[ThiS sulfur-carrier protein] + a reduced two electron carrier -> a thiocarboxylated-[ThiS sulfur-carrier protein] + an [L-cysteine desulfurase]-L-cysteine + AMP + an oxidized electron carrier + 2 H+  (cytosol)

6. IscS (RXN0-308)
   L-cysteine + an [L-cysteine desulfurase]-L-cysteine -> L-alanine + an [L-cysteine desulfurase]-S-sulfanyl-L-cysteine  (cytosol)

7. glycine oxidase (RXN-12614)
   glycine + dioxygen -> 2-iminoacetate + hydrogen peroxide + H+  (cytosol)